One subsystem of Path2Models BMID000000141678, a genome-scale metabolic model of Rhodopseudomonas palustris (strain DX-1): 13 reactions and 17 genes.
The model assigns no subsystems; reactions are grouped by the KEGG pathway of their KEGG reaction, so a group may be only a fragment of its pathway. Arrows are two-way because the pipeline did not curate directions.

1. ATP:FMN adenylyltransferase, EC 2.7.7.2
   H(+) + ATP + flavin mononucleotide ⇌ diphosphate(3-) + FAD  (intracellular)
   Genes: Rpdx1_4597 or MetaCyc_GHQR_4648_MONOMER

2. GTP 7,8-8,9-dihydrolase (diphosphate-forming), EC 3.5.4.25
   3 H2O + GTP ⇌ 2 H(+) + diphosphate(3-) + formate + 2,5-diamino-4-hydroxy-6-(5-phosphonatoribosylamino)pyrimidine(3-)  (intracellular)
   Genes: Rpdx1_1260 or MetaCyc_GHQR_1275_MONOMER

3. 2,5-Diamino-6-hydroxy-4-(5-phosphoribosylamino)-pyrimidine 2-aminohydrolase, EC 3.5.4.26
   H(+) + H2O + 2,5-diamino-4-hydroxy-6-(5-phosphonatoribosylamino)pyrimidine(3-) ⇌ NH4(+) + 5-amino-6-(5-phospho-D-ribosylamino)uracil  (intracellular)
   Genes: Rpdx1_2777 or MetaCyc_GHQR_2812_MONOMER

4. 5-amino-6-(5-phosphoribitylamino)uracil:NADP+ 1'-oxidoreductase, EC 1.1.1.193
   H(+) + 5-amino-6-(5-phospho-D-ribosylamino)uracil + NADPH ⇌ 5-amino-6-(5-phospho-D-ribitylamino)uracil + NADP(+)  (intracellular)
   Genes: Rpdx1_2777 or MetaCyc_GHQR_2812_MONOMER

5. R07280, EC 3.1.3.-
   5-amino-6-(D-ribitylamino)uracil + phosphate ⇌ 5-amino-6-(5-phospho-D-ribitylamino)uracil + H2O  (intracellular)

6. FMNH2:NADP+ oxidoreductase, EC 1.5.1.-, 1.5.1.29, 1.5.1.38, 1.5.1.39
   2 H(+) + flavin mononucleotide + NADPH ⇌ FMNH2 + NADP(+)  (intracellular)
   Genes: MetaCyc_GHQR_296_MONOMER or MetaCyc_GHQR_2668_MONOMER

7. R09083, EC 1.14.99.40
   5,6-dimethylbenzimidazole + H2O + D-erythrose 4-phosphate(2-) ⇌ FMNH2 + dioxygen  (intracellular)
   Genes: Rpdx1_0763

8. FMNH2:NAD+ oxidoreductase, EC 1.5.1.-, 1.5.1.29, 1.5.1.39, 1.5.1.41, 1.5.1.42
   2 H(+) + NADH(2-) + flavin mononucleotide ⇌ FMNH2 + NAD(+)  (intracellular)
   Genes: MetaCyc_GHQR_4673_MONOMER or MetaCyc_GHQR_4928_MONOMER

9. D-ribulose 5-phosphate formate-lyase (L-3,4-dihydroxybutan-2-one 4-phosphate-forming), EC 4.1.99.12
   H(+) + 1-deoxy-L-glycero-tetrulose 4-phosphate + formate ⇌ D-ribulose 5-phosphate(2-)  (intracellular)
   Genes: Rpdx1_1260 or MetaCyc_GHQR_1275_MONOMER

10. ATP:riboflavin 5'-phosphotransferase, EC 2.7.1.26
   H(+) + flavin mononucleotide + ADP ⇌ riboflavin + ATP  (intracellular)
   Genes: Rpdx1_4597

11. 6,7-Dimethyl-8-(1-D-ribityl)lumazine:6,7-dimethyl-8-(1-D-ribityl)lumazine 2,3-butanediyltransferase, EC 2.5.1.9
   H(+) + riboflavin + 5-amino-6-(D-ribitylamino)uracil ⇌ H(+) + 2 6,7-dimethyl-8-(1-D-ribityl)lumazine  (intracellular)
   Genes: Rpdx1_2776 or MetaCyc_GHQR_2810_MONOMER or MetaCyc_GHQR_2811_MONOMER

12. 5-amino-6-(D-ribitylamino)uracil butanedionetransferase, EC 2.5.1.78, 2.5.1.9
   H(+) + 6,7-dimethyl-8-(1-D-ribityl)lumazine + 2 H2O + phosphate ⇌ H(+) + 1-deoxy-L-glycero-tetrulose 4-phosphate + 5-amino-6-(D-ribitylamino)uracil  (intracellular)
   Genes: Rpdx1_2775 or Rpdx1_4581 or MetaCyc_GHQR_4632_MONOMER

13. CTP:riboflavin 5'-phosphotransferase, EC 2.7.1.161
   H(+) + CDP + flavin mononucleotide ⇌ riboflavin + CTP(3-)  (intracellular)
   Genes: Rpdx1_4597

Genes: Rpdx1_1260, MetaCyc_GHQR_1275_MONOMER, Rpdx1_4597, MetaCyc_GHQR_4648_MONOMER, Rpdx1_2777, MetaCyc_GHQR_2812_MONOMER, Rpdx1_2775, Rpdx1_4581, MetaCyc_GHQR_4632_MONOMER, Rpdx1_2776, MetaCyc_GHQR_2810_MONOMER, MetaCyc_GHQR_2811_MONOMER, Rpdx1_0763, MetaCyc_GHQR_4673_MONOMER, MetaCyc_GHQR_4928_MONOMER, MetaCyc_GHQR_296_MONOMER, MetaCyc_GHQR_2668_MONOMER

Subsystem: Riboflavin metabolism